Limosilactobacillus_mucosae_MAG_01_testmultiplegenomes (TheMEMOLab/SalmonMicrobialGenomeAtlas_SMGA), a genome-scale metabolic model of Limosilactobacillus mucosae: subsystems with one or two reactions

Tryptophan metabolism
1. Acetyl Coenzyme A C-Acetyltransferase (ACACT1r), EC 2.3.1.9
   2 Acetyl-CoA <=> Acetoacetyl-CoA + CoA  (cytosol)
   Genes: Limosilactobacillus_mucosae_MAG_01__testmultiplegenomes.RAST.CDS.711

Nucleotide salvage pathway
1. Adenine Phosphoribosyltransferase (ADPT), EC 2.4.2.7, 2.4.2.8
   Adenine + 5-Phospho-alpha-D-ribose 1-diphosphate => AMP + Diphosphate  (cytosol)
   Genes: Limosilactobacillus_mucosae_MAG_01__testmultiplegenomes.RAST.CDS.556
2. uracil phosphoribosyltransferase (UPPRT), EC 2.4.2.9
   5-Phospho-alpha-D-ribose 1-diphosphate + uracil => Diphosphate + UMP  (cytosol)
   Genes: Limosilactobacillus_mucosae_MAG_01__testmultiplegenomes.RAST.CDS.427

Purine synthesis
1. 1-(5-Phosphoribosyl)-5-amino-4-imidazolecarboxamide:pyrophosphate phosphoribosyltransferase (AICAMPRT)
   5-Amino-4-imidazolecarboxyamide + 5-Phospho-alpha-D-ribose 1-diphosphate => 5-Amino-1-(5-Phospho-D-ribosyl)imidazole-4-carboxamide + H+ + Diphosphate  (cytosol)
   Genes: Limosilactobacillus_mucosae_MAG_01__testmultiplegenomes.RAST.CDS.556

Starch and sucrose metabolism
1. 1,4-beta-D-Glucan glucohydrolase (BGLA), EC 3.2.1.21, 3.2.1.74
   cellobiose + H2O => 2 D-glucose  (cytosol)
   Genes: Limosilactobacillus_mucosae_MAG_01__testmultiplegenomes.RAST.CDS.393

Aminobenzoate degradation
1. Acylamide aminohydrolase (BZAMAH)
   Benzamide + H2O => benzoate + Ammonium  (cytosol)
   Genes: Limosilactobacillus_mucosae_MAG_01__testmultiplegenomes.RAST.CDS.736

Nucleotide sugar metabolism
1. Glucose-1-Phosphate Thymidylyltransferase (G1PTT), EC 2.7.7.24
   dTTP + D-Glucose 1-phosphate + H+ => dTDP-glucose(2-) + Diphosphate  (cytosol)
2. DTDPglucose 4, 6-Dehydratase (TDPGDH), EC 4.2.1.46
   dTDP-glucose(2-) => dTDP-4-dehydro-6-deoxy-alpha-D-glucose(2-) + H2O  (cytosol)
   Genes: Limosilactobacillus_mucosae_MAG_01__testmultiplegenomes.RAST.CDS.360

Glutamate metabolism
1. glutamate racemase (GLUR), EC 5.1.1.3
   D-Glutamate <=> L-glutamate  (cytosol)
   Genes: Limosilactobacillus_mucosae_MAG_01__testmultiplegenomes.RAST.CDS.112
2. Glutamine Synthetase (GLNS), EC 6.3.1.2
   ATP + L-glutamate + Ammonium => ADP + L-glutamine + H+ + phosphate  (cytosol)
   Genes: Limosilactobacillus_mucosae_MAG_01__testmultiplegenomes.RAST.CDS.646

Glutathione metabolism
1. glutathione disulfide reductase (GTHRD)
   2 Reduced glutathione + NADP+ <=> Oxidized glutathione + H+ + NADPH  (cytosol)

Tetrahydrobiopterin metabolism
1. GTP Cyclohydrolase I (GTPCI), EC 3.5.4.16
   GTP + H2O => 7,8-dihydroneopterin 3-triphosphate(4-) + Formate + H+  (cytosol)
   Genes: Limosilactobacillus_mucosae_MAG_01__testmultiplegenomes.RAST.CDS.19 or Limosilactobacillus_mucosae_MAG_01__testmultiplegenomes.RAST.CDS.615

Miscellaneous
1. Carboxylic Acid Dissociation (H2CO3D)
   CO2 + H2O <=> H+ + Bicarbonate  (cytosol)

Fructose and mannose metabolism
1. xylose isomerase (XYLI2), EC 5.3.1.5
   D-glucose <=> D-Fructose  (cytosol)
   Genes: Limosilactobacillus_mucosae_MAG_01__testmultiplegenomes.RAST.CDS.338
2. Hexokinase (D-Fructose:ATP) (HEX7), EC 2.7.1.1, 2.7.1.4
   ATP + D-Fructose => ADP + D-Fructose 6-phosphate + H+  (cytosol)
   Genes: Limosilactobacillus_mucosae_MAG_01__testmultiplegenomes.RAST.CDS.289

Lysine metabolism
1. L-2-Amino-6-oxopimelate conversion to 2,3,4,5-Tetrahydrodipicolinate (spontaneous) (L2A6ODs)
   L-2-Amino-6-oxopimelate => H2O + H+ + 2,3,4,5-Tetrahydrodipicolinate  (cytosol)

Purine catabolism
1. 5-Nucleotidase (IMP) (NTD11), EC 3.1.3.5, 3.1.3.99
   H2O + IMP => Inosine + phosphate  (cytosol)
   Genes: Limosilactobacillus_mucosae_MAG_01__testmultiplegenomes.RAST.CDS.501 or Limosilactobacillus_mucosae_MAG_01__testmultiplegenomes.RAST.CDS.201

Oxidative phosphorylation
1. Inorganic Triphosphatase (PPA2), EC 3.6.1.25
   H2O + triphosphate(5-) => H+ + phosphate + Diphosphate  (cytosol)

Propanoate metabolism
1. Phosphate acetyltransferase (PTA2), EC 2.3.1.222, 2.3.1.8
   phosphate + Propanoyl-CoA => CoA + Propanoyl phosphate  (cytosol)
   Genes: Limosilactobacillus_mucosae_MAG_01__testmultiplegenomes.RAST.CDS.696

Selenoamino acid metabolism
1. Selenomethionine Adenosyltransferase (SELMETAT), EC 2.5.1.6
   ATP + H2O + selenomethionine => phosphate + Diphosphate + Se-Adenosylselenomethionine  (cytosol)
   Genes: Limosilactobacillus_mucosae_MAG_01__testmultiplegenomes.RAST.CDS.71

Butanoate metabolism
1. succinate-semialdehyde dehydrogenase (NAD), reversible (SSALxr)
   H2O + NAD+ + Succinic semialdehyde <=> 2 H+ + NADH + Succinate  (cytosol)
   Genes: Limosilactobacillus_mucosae_MAG_01__testmultiplegenomes.RAST.CDS.308

Plant polysaccharide degradation
1. sucrose hydrolyzing enzyme (SUCR), EC 2.4.1.10, 2.4.1.4, 2.4.1.9
   H2O + Sucrose => D-Fructose + D-glucose  (cytosol)
   Genes: Limosilactobacillus_mucosae_MAG_01__testmultiplegenomes.RAST.CDS.57

Thiamine metabolism
1. Thiamin Pyrophosphokinase (Ec 2.7.6.2) (TMDPK)
   ATP + Thiamin => AMP + H+ + Thiamine diphosphate  (cytosol)
   Genes: Limosilactobacillus_mucosae_MAG_01__testmultiplegenomes.RAST.CDS.512

Sulfur metabolism
1. Thioredoxin reductase (EC 1.8.1.9) (TRDRr)
   H+ + NADPH + Oxidized thioredoxin <=> NADP+ + Reduced thioredoxin  (cytosol)
   Genes: Limosilactobacillus_mucosae_MAG_01__testmultiplegenomes.RAST.CDS.160

Tyrosine metabolism
1. Tyrosine Transaminase (TYRTA), EC 2.6.1.1, 2.6.1.5, 2.6.1.57
   2-Oxoglutarate + L-tyrosine <=> 3-(4-hydroxyphenyl)pyruvate + L-glutamate  (cytosol)
   Genes: (Limosilactobacillus_mucosae_MAG_01__testmultiplegenomes.RAST.CDS.186 or Limosilactobacillus_mucosae_MAG_01__testmultiplegenomes.RAST.CDS.381) or Limosilactobacillus_mucosae_MAG_01__testmultiplegenomes.RAST.CDS.51